One subsystem of 1034347.3 (emmamglass/ProbioticsAndWomensHealth), a genome-scale metabolic model of Robertmurraya massiliosenegalensis JC6: 4 reactions and 3 genes.
The model file names no subsystems; reactions are grouped by the subsystem or pathway that their identifiers have in BiGG, VMH, KEGG or MetaCyc, so a group may be only a fragment of its pathway.
Gene identifiers with a prefix, such as plu:plu0145, appear to be sequence matches in KEGG and can belong to other species.

- 2-Bromomaleylacetate + NADH <-> HBr + NAD + Maleylacetate in the cytosol. 2-maleylacetate:NAD+ oxidoreductase (EC 1.3.1.32), encoded by plu:plu0145.
- 5-Fluoromuconolactone + H2O <-> F- + 2 H+ + Maleylacetate in the cytosol. 5-fluoromuconolactone lactonohydrolase (EC 3.1.1.45), encoded by cuh:BJN34_14755.
- 4-Fluoromuconolactone + H2O <-> 2 H+ + F- + Maleylacetate in the cytosol. 4-fluoromuconolactone lactonohydrolase (EC 3.1.1.45), encoded by cuh:BJN34_14755.
- 4-Fluoromuconolactone -> 3-Fluoro-cis,cis-muconate + H+ in the cytosol. 4-fluoromuconolactone lyase (decyclizing) (EC 5.5.1.1), encoded by psuu:Psuf_018500.

Genes: plu:plu0145, cuh:BJN34_14755, psuu:Psuf_018500

Subsystem: Fluorobenzoate degradation